EMBL GEMs Clostridium papyrosolvens DSM 2782: Glycerophospholipid metabolism
Organism: Clostridium papyrosolvens DSM 2782
109 reactions and 14 genes.
The model file names no subsystems; reactions are grouped by the subsystem or pathway that their identifiers have in BiGG, VMH, KEGG or MetaCyc, so a group may be only a fragment of its pathway.

1. Acyl-(acyl carrier protein):phosphate acyltransferase (C14:1) (ACPPAT141)
   H+ + Phosphate + Cis-tetradec-7-enoyl-[acyl-carrier protein] (n-C14:1) → Acyl carrier protein + Tetradecanoyl-phosphate (n-C14:1)  (cytosol)

2. Acyl-phosphate:glycerol-3-phosphate acyltransferase (C14:1) (APG3PAT141)
   Glycerol 3-phosphate + Tetradecanoyl-phosphate (n-C14:1) → 1-tetradec-7-enoyl-sn-glycerol 3-phosphate + H+ + Phosphate  (cytosol)
   Genes: WP_004622628.1

3. 1-tetradec-7-enoyl-sn-glycerol 3-phosphate O-acyltransferase (n-C14:1) (AGPAT141), EC 2.3.1.51
   1-tetradec-7-enoyl-sn-glycerol 3-phosphate + Cis-tetradec-7-enoyl-[acyl-carrier protein] (n-C14:1) → Acyl carrier protein + 1,2-ditetradec-7-enoyl-sn-glycerol 3-phosphate  (cytosol)
   Genes: WP_004617040.1

4. CDP-diacylglycerol synthetase (n-C14:1) (DASYN141), EC 2.7.7.41
   CTP + H+ + 1,2-ditetradec-7-enoyl-sn-glycerol 3-phosphate → CDP-1,2-ditetradec-7-enoylglycerol + Diphosphate  (cytosol)
   Genes: WP_004621049.1

5. Phosphatidylglycerol synthase (n-C14:1) (PGSA141)
   CDP-1,2-ditetradec-7-enoylglycerol + Glycerol 3-phosphate → CMP + H+ + Phosphatidylglycerophosphate (ditetradec-7-enoyl, n-C14:1)  (cytosol)
   Genes: WP_004617464.1

6. Aldose reductase (acetol) (ALR4x)
   Acetol + H+ + Nicotinamide adenine dinucleotide - reduced → (R)-Propane-1,2-diol + Nicotinamide adenine dinucleotide  (cytosol)
   Genes: WP_004616478.1

7. Diacylglycerol kinase (n-C12:0) (DAGK120)
   1,2-Diacyl-sn-glycerol (didodecanoyl, n-C12:0) + ATP → ADP + H+ + 1,2-didodecanoyl-sn-glycerol 3-phosphate  (cytosol)
   Genes: WP_004620207.1

8. CDP-diacylglycerol synthetase (n-C12:0) (DASYN120), EC 2.7.7.41
   CTP + H+ + 1,2-didodecanoyl-sn-glycerol 3-phosphate → CDP-1,2-didodecanoylglycerol + Diphosphate  (cytosol)
   Genes: WP_004621049.1 or WP_004621060.1

9. Phosphatidylglycerol synthase (n-C12:0) (PGSA120), EC 2.7.8.5
   CDP-1,2-didodecanoylglycerol + Glycerol 3-phosphate → CMP + H+ + Phosphatidylglycerophosphate (didodecanoyl, n-C12:0)  (cytosol)
   Genes: WP_004617464.1

10. Phosphatidylserine syntase (n-C12:0) (PSSA120), EC 2.7.8.8
   CDP-1,2-didodecanoylglycerol + L-Serine → CMP + H+ + Phosphatidylserine (didodecanoyl, n-C12:0)  (cytosol)
   Genes: WP_004618147.1

11. Phosphatidylserine decarboxylase (n-C12:0) (PSD120), EC 4.1.1.65
   H+ + Phosphatidylserine (didodecanoyl, n-C12:0) → CO2 + Phosphatidylethanolamine (didodecanoyl, n-C12:0)  (cytosol)
   Genes: WP_004622272.1

12. Diacylglycerol kinase (n-C14:0) (DAGK140)
   1,2-Diacyl-sn-glycerol (ditetradecanoyl, n-C14:0) + ATP → ADP + H+ + 1,2-ditetradecanoyl-sn-glycerol 3-phosphate  (cytosol)
   Genes: WP_004620207.1

13. CDP-diacylglycerol synthetase (n-C14:0) (DASYN140), EC 2.7.7.41
   CTP + H+ + 1,2-ditetradecanoyl-sn-glycerol 3-phosphate → CDP-1,2-ditetradecanoylglycerol + Diphosphate  (cytosol)
   Genes: WP_004621049.1 or WP_004621060.1

14. Phosphatidylglycerol synthase (n-C14:0) (PGSA140)
   CDP-1,2-ditetradecanoylglycerol + Glycerol 3-phosphate → CMP + H+ + Phosphatidylglycerophosphate (ditetradecanoyl, n-C14:0)  (cytosol)
   Genes: WP_004617464.1

15. Phosphatidylserine syntase (n-C14:0) (PSSA140)
   CDP-1,2-ditetradecanoylglycerol + L-Serine → CMP + H+ + Phosphatidylserine (ditetradecanoyl, n-C14:0)  (cytosol)
   Genes: WP_004618147.1

16. Phosphatidylserine decarboxylase (n-C14:0) (PSD140)
   H+ + Phosphatidylserine (ditetradecanoyl, n-C14:0) → CO2 + Phosphatidylethanolamine (ditetradecanoyl, n-C14:0)  (cytosol)
   Genes: WP_004622272.1

17. Diacylglycerol kinase (n-C16:0) (DAGK160), EC 2.7.1.107
   1,2-Diacyl-sn-glycerol (dihexadecanoyl, n-C16:0) + ATP → ADP + H+ + 1,2-dihexadecanoyl-sn-glycerol 3-phosphate  (cytosol)
   Genes: WP_004620207.1

18. CDP-diacylglycerol synthetase (n-C16:0) (DASYN160), EC 2.7.7.41
   CTP + H+ + 1,2-dihexadecanoyl-sn-glycerol 3-phosphate → CDP-1,2-dihexadecanoylglycerol + Diphosphate  (cytosol)
   Genes: WP_004621049.1 or WP_004621060.1

19. Phosphatidylglycerol synthase (n-C16:0) (PGSA160), EC 2.7.8.5
   CDP-1,2-dihexadecanoylglycerol + Glycerol 3-phosphate → CMP + H+ + Phosphatidylglycerophosphate (dihexadecanoyl, n-C16:0)  (cytosol)
   Genes: WP_004617464.1

20. Phosphatidylserine syntase (n-C16:0) (PSSA160), EC 2.7.8.8
   CDP-1,2-dihexadecanoylglycerol + L-Serine → CMP + H+ + Phosphatidylserine (dihexadecanoyl, n-C16:0)  (cytosol)
   Genes: WP_004618147.1

21. Phosphatidylserine decarboxylase (n-C16:0) (PSD160), EC 4.1.1.65
   H+ + Phosphatidylserine (dihexadecanoyl, n-C16:0) → CO2 + Phosphatidylethanolamine (dihexadecanoyl, n-C16:0)  (cytosol)
   Genes: WP_004622272.1

22. Diacylglycerol kinase (n-C16:1) (DAGK161)
   1,2-Diacyl-sn-glycerol (dihexadec-9-enoyl, n-C16:1) + ATP → ADP + H+ + 1,2-dihexadec-9-enoyl-sn-glycerol 3-phosphate  (cytosol)
   Genes: WP_004620207.1

23. CDP-diacylglycerol synthetase (n-C16:1) (DASYN161), EC 2.7.7.41
   CTP + H+ + 1,2-dihexadec-9-enoyl-sn-glycerol 3-phosphate → CDP-1,2-dihexadec-9-enoylglycerol + Diphosphate  (cytosol)
   Genes: WP_004621049.1 or WP_004621060.1

24. Phosphatidylglycerol synthase (n-C16:1) (PGSA161), EC 2.7.8.5
   CDP-1,2-dihexadec-9-enoylglycerol + Glycerol 3-phosphate → CMP + H+ + Phosphatidylglycerophosphate (dihexadec-9-enoyl, n-C16:1)  (cytosol)
   Genes: WP_004617464.1

25. Phosphatidylserine syntase (n-C16:1) (PSSA161), EC 2.7.8.8
   CDP-1,2-dihexadec-9-enoylglycerol + L-Serine → CMP + H+ + Phosphatidylserine (dihexadec-9-enoyl, n-C16:1)  (cytosol)
   Genes: WP_004618147.1

26. Phosphatidylserine decarboxylase (n-C16:1) (PSD161), EC 4.1.1.65
   H+ + Phosphatidylserine (dihexadec-9-enoyl, n-C16:1) → CO2 + Phosphatidylethanolamine (dihexadec-9enoyl, n-C16:1)  (cytosol)
   Genes: WP_004622272.1

27. Diacylglycerol kinase (n-C18:0) (DAGK180)
   1,2-Diacyl-sn-glycerol (dioctadecanoyl, n-C18:0) + ATP → ADP + H+ + 1,2-dioctadecanoyl-sn-glycerol 3-phosphate  (cytosol)
   Genes: WP_004620207.1

28. CDP-diacylglycerol synthetase (n-C18:0) (DASYN180), EC 2.7.7.41
   CTP + H+ + 1,2-dioctadecanoyl-sn-glycerol 3-phosphate → CDP-1,2-dioctadecanoylglycerol + Diphosphate  (cytosol)
   Genes: WP_004621049.1 or WP_004621060.1

29. Phosphatidylglycerol synthase (n-C18:0) (PGSA180), EC 2.7.8.5
   CDP-1,2-dioctadecanoylglycerol + Glycerol 3-phosphate → CMP + H+ + Phosphatidylglycerophosphate (dioctadecanoyl, n-C18:0)  (cytosol)
   Genes: WP_004617464.1

30. Phosphatidylserine syntase (n-C18:0) (PSSA180), EC 2.7.8.8
   CDP-1,2-dioctadecanoylglycerol + L-Serine → CMP + H+ + Phosphatidylserine (dioctadecanoyl, n-C18:0)  (cytosol)
   Genes: WP_004618147.1

31. Phosphatidylserine decarboxylase (n-C18:0) (PSD180), EC 4.1.1.65
   H+ + Phosphatidylserine (dioctadecanoyl, n-C18:0) → CO2 + Phosphatidylethanolamine (dioctadecanoyl, n-C18:0)  (cytosol)
   Genes: WP_004622272.1

32. Diacylglycerol kinase (n-C18:1) (DAGK181)
   1,2-Diacyl-sn-glycerol (dioctadec-11-enoyl, n-C18:1) + ATP → ADP + H+ + 1,2-dioctadec-11-enoyl-sn-glycerol 3-phosphate  (cytosol)
   Genes: WP_004620207.1

33. CDP-diacylglycerol synthetase (n-C18:1) (DASYN181), EC 2.7.7.41
   CTP + H+ + 1,2-dioctadec-11-enoyl-sn-glycerol 3-phosphate → CDP-1,2-dioctadec-11-enoylglycerol + Diphosphate  (cytosol)
   Genes: WP_004621049.1 or WP_004621060.1

34. Phosphatidylglycerol synthase (n-C18:1) (PGSA181), EC 2.7.8.5
   CDP-1,2-dioctadec-11-enoylglycerol + Glycerol 3-phosphate → CMP + H+ + Phosphatidylglycerophosphate (dioctadec-11-enoyl, n-C18:1)  (cytosol)
   Genes: WP_004617464.1

35. Phosphatidylserine syntase (n-C18:1) (PSSA181), EC 2.7.8.8
   CDP-1,2-dioctadec-11-enoylglycerol + L-Serine → CMP + H+ + Phosphatidylserine (dioctadec-11-enoyl, n-C18:1)  (cytosol)
   Genes: WP_004618147.1

36. Phosphatidylserine decarboxylase (n-C18:1) (PSD181), EC 4.1.1.65
   H+ + Phosphatidylserine (dioctadec-11-enoyl, n-C18:1) → CO2 + Phosphatidylethanolamine (dioctadec-11-enoyl, n-C18:1)  (cytosol)
   Genes: WP_004622272.1

37. Lysophospholipase L2 (2-acylglycerophosphotidate, n-C14:1) (LPLIPAL2A141), EC 3.1.1.5
   2-tetradec-7-enoyl-sn-glycerol 3-phosphate + H2O → Glycerol 3-phosphate + 2 H+ + Tetradecenoate (n-C14:1)  (cytosol)

38. Glycerol-3-phosphate acyltransferase (C12:0) (G3PAT120), EC 2.3.1.15
   Dodecanoyl-ACP (n-C12:0ACP) + Glycerol 3-phosphate → 1-dodecanoyl-sn-glycerol 3-phosphate + Acyl carrier protein  (cytosol)
   Genes: WP_004620392.1

39. 1-tetradecanoyl-sn-glycerol 3-phosphate O-acyltransferase (n-C12:0) (AGPAT120), EC 2.3.1.51
   1-dodecanoyl-sn-glycerol 3-phosphate + Dodecanoyl-ACP (n-C12:0ACP) → Acyl carrier protein + 1,2-didodecanoyl-sn-glycerol 3-phosphate  (cytosol)
   Genes: WP_004617040.1

40. Glycerol-3-phosphate acyltransferase (C14:0) (G3PAT140), EC 2.3.1.15
   Glycerol 3-phosphate + Myristoyl-ACP (n-C14:0ACP) → 1-tetradecanoyl-sn-glycerol 3-phosphate + Acyl carrier protein  (cytosol)
   Genes: WP_004620392.1

41. 1-tetradecanoyl-sn-glycerol 3-phosphate O-acyltransferase (n-C14:0) (AGPAT140), EC 2.3.1.51
   1-tetradecanoyl-sn-glycerol 3-phosphate + Myristoyl-ACP (n-C14:0ACP) → Acyl carrier protein + 1,2-ditetradecanoyl-sn-glycerol 3-phosphate  (cytosol)
   Genes: WP_004617040.1

42. Glycerol-3-phosphate acyltransferase (C16:0) (G3PAT160), EC 2.3.1.15
   Glycerol 3-phosphate + Palmitoyl-ACP (n-C16:0ACP) → 1-hexadecanoyl-sn-glycerol 3-phosphate + Acyl carrier protein  (cytosol)
   Genes: WP_004620392.1

43. 1-hexadecanoyl-sn-glycerol 3-phosphate O-acyltransferase (n-C16:0) (AGPAT160), EC 2.3.1.51
   1-hexadecanoyl-sn-glycerol 3-phosphate + Palmitoyl-ACP (n-C16:0ACP) → Acyl carrier protein + 1,2-dihexadecanoyl-sn-glycerol 3-phosphate  (cytosol)
   Genes: WP_004617040.1

44. Glycerol-3-phosphate acyltransferase (C16:1) (G3PAT161), EC 2.3.1.15
   Glycerol 3-phosphate + Cis-hexadec-9-enoyl-[acyl-carrier protein] (n-C16:1) → 1-hexadec-9-enoyl-sn-glycerol 3-phosphate + Acyl carrier protein  (cytosol)
   Genes: WP_004620392.1

45. 1-hexadec-7-enoyl-sn-glycerol 3-phosphate O-acyltransferase (n-C16:1) (AGPAT161), EC 2.3.1.51
   1-hexadec-9-enoyl-sn-glycerol 3-phosphate + Cis-hexadec-9-enoyl-[acyl-carrier protein] (n-C16:1) → Acyl carrier protein + 1,2-dihexadec-9-enoyl-sn-glycerol 3-phosphate  (cytosol)
   Genes: WP_004617040.1

46. Glycerol-3-phosphate acyltransferase (C18:0) (G3PAT180), EC 2.3.1.15
   Glycerol 3-phosphate + Octadecanoyl-ACP (n-C18:0ACP) → 1-octadecanoyl-sn-glycerol 3-phosphate + Acyl carrier protein  (cytosol)
   Genes: WP_004620392.1

47. 1-octadecanoyl-sn-glycerol 3-phosphate O-acyltransferase (n-C18:0) (AGPAT180), EC 2.3.1.51
   1-octadecanoyl-sn-glycerol 3-phosphate + Octadecanoyl-ACP (n-C18:0ACP) → Acyl carrier protein + 1,2-dioctadecanoyl-sn-glycerol 3-phosphate  (cytosol)
   Genes: WP_004617040.1

48. Glycerol-3-phosphate acyltransferase (C18:1) (G3PAT181), EC 2.3.1.15
   Glycerol 3-phosphate + Cis-octadec-11-enoyl-[acyl-carrier protein] (n-C18:1) → 1-octadec-11-enoyl-sn-glycerol 3-phosphate + Acyl carrier protein  (cytosol)
   Genes: WP_004620392.1

49. 1-octadec-7-enoyl-sn-glycerol 3-phosphate O-acyltransferase (n-C18:1) (AGPAT181), EC 2.3.1.51
   1-octadec-11-enoyl-sn-glycerol 3-phosphate + Cis-octadec-11-enoyl-[acyl-carrier protein] (n-C18:1) → Acyl carrier protein + 1,2-dioctadec-11-enoyl-sn-glycerol 3-phosphate  (cytosol)
   Genes: WP_004617040.1

50. Glycerol-3-phosphate dehydrogenase (NAD) (G3PD1), EC 1.1.1.94
   Glycerol 3-phosphate + Nicotinamide adenine dinucleotide ⇌ Dihydroxyacetone phosphate + H+ + Nicotinamide adenine dinucleotide - reduced  (cytosol)
   Genes: WP_004617498.1 or WP_004622629.1

51. 2-acyl-glycerophospho-ethanolamine acyltransferase (n-C14:1) (2AGPEAT141)
   2-Acyl-sn-glycero-3-phosphoethanolamine (n-C14:1) + ATP + Tetradecenoate (n-C14:1) → AMP + Phosphatidylethanolamine (ditetradec-7-enoyl, n-C14:1) + Diphosphate  (cytosol)
   Genes: WP_004622176.1

52. 2-acyl-glycerophospho-glycerol acyltransferase (n-C14:1) (2AGPGAT141)
   2-Acyl-sn-glycero-3-phosphoglycerol (n-C14:1) + ATP + Tetradecenoate (n-C14:1) → AMP + Phosphatidylglycerol (ditetradec-7-enoyl, n-C14:1) + Diphosphate  (cytosol)
   Genes: WP_004622176.1

53. Lysophospholipase L2 (2-acylglycerophosphoethanolamine, n-C12:0) (LPLIPAL2E120)
   2-Acyl-sn-glycero-3-phosphoethanolamine (n-C12:0) + H2O → Dodecanoate (n-C12:0) + Sn-Glycero-3-phosphoethanolamine + H+  (cytosol)

54. 2-acyl-glycerophospho-ethanolamine acyltransferase (n-C12:0) (2AGPEAT120)
   2-Acyl-sn-glycero-3-phosphoethanolamine (n-C12:0) + ATP + Dodecanoate (n-C12:0) → AMP + Phosphatidylethanolamine (didodecanoyl, n-C12:0) + Diphosphate  (cytosol)
   Genes: WP_004622176.1

55. 2-acyl-glycerophospho-glycerol acyltransferase (n-C12:0) (2AGPGAT120)
   2-Acyl-sn-glycero-3-phosphoglycerol (n-C12:0) + ATP + Dodecanoate (n-C12:0) → AMP + Phosphatidylglycerol (didodecanoyl, n-C12:0) + Diphosphate  (cytosol)
   Genes: WP_004622176.1

56. Glycerophosphodiester phosphodiesterase (Glycerophosphoethanolamine) (GPDDA2), EC 3.1.4.46
   Sn-Glycero-3-phosphoethanolamine + H2O → Ethanolamine + Glycerol 3-phosphate + H+  (cytosol)
   Genes: WP_004616004.1

57. Lysophospholipase L2 (2-acylglycerophosphoethanolamine, n-C14:0) (LPLIPAL2E140)
   2-Acyl-sn-glycero-3-phosphoethanolamine (n-C14:0) + H2O → Sn-Glycero-3-phosphoethanolamine + H+ + Tetradecanoate (n-C14:0)  (cytosol)

58. 2-acyl-glycerophospho-ethanolamine acyltransferase (n-C14:0) (2AGPEAT140)
   2-Acyl-sn-glycero-3-phosphoethanolamine (n-C14:0) + ATP + Tetradecanoate (n-C14:0) → AMP + Phosphatidylethanolamine (ditetradecanoyl, n-C14:0) + Diphosphate  (cytosol)
   Genes: WP_004622176.1

59. 2-acyl-glycerophospho-glycerol acyltransferase (n-C14:0) (2AGPGAT140)
   2-Acyl-sn-glycero-3-phosphoglycerol (n-C14:0) + ATP + Tetradecanoate (n-C14:0) → AMP + Phosphatidylglycerol (ditetradecanoyl, n-C14:0) + Diphosphate  (cytosol)
   Genes: WP_004622176.1

60. Lysophospholipase L2 (2-acylglycerophosphoethanolamine, n-C16:1) (LPLIPAL2E161)
   2-Acyl-sn-glycero-3-phosphoethanolamine (n-C16:1) + H2O → Sn-Glycero-3-phosphoethanolamine + H+ + Hexadecenoate (n-C16:1)  (cytosol)

61. 2-acyl-glycerophospho-ethanolamine acyltransferase (n-C16:1) (2AGPEAT161)
   2-Acyl-sn-glycero-3-phosphoethanolamine (n-C16:1) + ATP + Hexadecenoate (n-C16:1) → AMP + Phosphatidylethanolamine (dihexadec-9enoyl, n-C16:1) + Diphosphate  (cytosol)
   Genes: WP_004622176.1

62. 2-acyl-glycerophospho-glycerol acyltransferase (n-C16:1) (2AGPGAT161)
   2-Acyl-sn-glycero-3-phosphoglycerol (n-C16:1) + ATP + Hexadecenoate (n-C16:1) → AMP + Phosphatidylglycerol (dihexadec-9-enoyl, n-C16:1) + Diphosphate  (cytosol)
   Genes: WP_004622176.1

63. Lysophospholipase L2 (2-acylglycerophosphoethanolamine, n-C18:0) (LPLIPAL2E180), EC 3.1.1.5
   2-Acyl-sn-glycero-3-phosphoethanolamine (n-C18:0) + H2O → Sn-Glycero-3-phosphoethanolamine + H+ + Octadecanoate (n-C18:0)  (cytosol)

64. 2-acyl-glycerophospho-ethanolamine acyltransferase (n-C18:0) (2AGPEAT180), EC 2.3.1.40
   2-Acyl-sn-glycero-3-phosphoethanolamine (n-C18:0) + ATP + Octadecanoate (n-C18:0) → AMP + Phosphatidylethanolamine (dioctadecanoyl, n-C18:0) + Diphosphate  (cytosol)
   Genes: WP_004622176.1

65. 2-acyl-glycerophospho-glycerol acyltransferase (n-C18:0) (2AGPGAT180)
   2-Acyl-sn-glycero-3-phosphoglycerol (n-C18:0) + ATP + Octadecanoate (n-C18:0) → AMP + Phosphatidylglycerol (dioctadecanoyl, n-C18:0) + Diphosphate  (cytosol)
   Genes: WP_004622176.1

66. Lysophospholipase L2 (2-acylglycerophosphoethanolamine, n-C18:1) (LPLIPAL2E181)
   2-Acyl-sn-glycero-3-phosphoethanolamine (n-C18:1) + H2O → Sn-Glycero-3-phosphoethanolamine + H+ + Octadecenoate (n-C18:1)  (cytosol)

67. 2-acyl-glycerophospho-ethanolamine acyltransferase (n-C18:1) (2AGPEAT181)
   2-Acyl-sn-glycero-3-phosphoethanolamine (n-C18:1) + ATP + Octadecenoate (n-C18:1) → AMP + Phosphatidylethanolamine (dioctadec-11-enoyl, n-C18:1) + Diphosphate  (cytosol)
   Genes: WP_004622176.1

68. 2-acyl-glycerophospho-glycerol acyltransferase (n-C18:1) (2AGPGAT181)
   2-Acyl-sn-glycero-3-phosphoglycerol (n-C18:1) + ATP + Octadecenoate (n-C18:1) → AMP + Phosphatidylglycerol (dioctadec-11-enoyl, n-C18:1) + Diphosphate  (cytosol)
   Genes: WP_004622176.1

69. Lysophospholipase L2 (2-acylglycerophosphoglycerol, n-C12:0) (LPLIPAL2G120)
   2-Acyl-sn-glycero-3-phosphoglycerol (n-C12:0) + H2O → Dodecanoate (n-C12:0) + Glycerophosphoglycerol + H+  (cytosol)

70. Glycerophosphodiester phosphodiesterase (Glycerophosphoglycerol) (GPDDA4), EC 3.1.4.46
   Glycerophosphoglycerol + H2O → Glycerol + Glycerol 3-phosphate + H+  (cytosol)
   Genes: WP_004616004.1

71. Lysophospholipase L2 (2-acylglycerophosphoglycerol, n-C14:0) (LPLIPAL2G140)
   2-Acyl-sn-glycero-3-phosphoglycerol (n-C14:0) + H2O → Glycerophosphoglycerol + H+ + Tetradecanoate (n-C14:0)  (cytosol)

72. Lysophospholipase L2 (2-acylglycerophosphoglycerol, n-C14:1) (LPLIPAL2G141)
   2-Acyl-sn-glycero-3-phosphoglycerol (n-C14:1) + H2O → Glycerophosphoglycerol + H+ + Tetradecenoate (n-C14:1)  (cytosol)

73. Lysophospholipase L2 (2-acylglycerophosphoglycerol, n-C16:0) (LPLIPAL2G160)
   2-Acyl-sn-glycero-3-phosphoglycerol (n-C16:0) + H2O → Glycerophosphoglycerol + H+ + Hexadecanoate (n-C16:0)  (cytosol)

74. 2-acyl-glycerophospho-ethanolamine acyltransferase (n-C16:0) (2AGPEAT160), EC 2.3.1.40
   2-Acyl-sn-glycero-3-phosphoethanolamine (n-C16:0) + ATP + Hexadecanoate (n-C16:0) → AMP + Phosphatidylethanolamine (dihexadecanoyl, n-C16:0) + Diphosphate  (cytosol)
   Genes: WP_004622176.1

75. 2-acyl-glycerophospho-glycerol acyltransferase (n-C16:0) (2AGPGAT160)
   2-Acyl-sn-glycero-3-phosphoglycerol (n-C16:0) + ATP + Hexadecanoate (n-C16:0) → AMP + Phosphatidylglycerol (dihexadecanoyl, n-C16:0) + Diphosphate  (cytosol)
   Genes: WP_004622176.1

76. Lysophospholipase L2 (2-acylglycerophosphoglycerol, n-C18:0) (LPLIPAL2G180)
   2-Acyl-sn-glycero-3-phosphoglycerol (n-C18:0) + H2O → Glycerophosphoglycerol + H+ + Octadecanoate (n-C18:0)  (cytosol)

77. Phosphatidate phosphatase (periplasmic, n-C12:0) (PAPA120pp)
   H2O + 1,2-didodecanoyl-sn-glycerol 3-phosphate → 1,2-Diacyl-sn-glycerol (didodecanoyl, n-C12:0) + Phosphate  (periplasm)

78. Phosphatidate phosphatase (periplasmic, n-C14:0) (PAPA140pp)
   H2O + 1,2-ditetradecanoyl-sn-glycerol 3-phosphate → 1,2-Diacyl-sn-glycerol (ditetradecanoyl, n-C14:0) + Phosphate  (periplasm)

79. Phosphatidate phosphatase (periplasmic, n-C16:0) (PAPA160pp), EC 3.1.3.4
   H2O + 1,2-dihexadecanoyl-sn-glycerol 3-phosphate → 1,2-Diacyl-sn-glycerol (dihexadecanoyl, n-C16:0) + Phosphate  (periplasm)

80. Phosphatidate phosphatase (periplasmic, n-C18:0) (PAPA180pp)
   H2O + 1,2-dioctadecanoyl-sn-glycerol 3-phosphate → 1,2-Diacyl-sn-glycerol (dioctadecanoyl, n-C18:0) + Phosphate  (periplasm)

81. Phosphatidylglycerol phosphate phosphatase (periplasm, n-C14:0) (PGPP120pp), EC 3.1.3.27
   H2O + Phosphatidylglycerophosphate (didodecanoyl, n-C12:0) → Phosphatidylglycerol (didodecanoyl, n-C12:0) + Phosphate  (periplasm)

82. Phospholipase A1 (phosphatidylglycerol, n-C12:0) (periplasm) (PLIPA1G120pp)
   H2O + Phosphatidylglycerol (didodecanoyl, n-C12:0) → 2-Acyl-sn-glycero-3-phosphoglycerol (n-C12:0) + Dodecanoate (n-C12:0) + H+  (periplasm)

83. Phosphatidylglycerol phosphate phosphatase (periplasm, n-C14:0) (PGPP140pp)
   H2O + Phosphatidylglycerophosphate (ditetradecanoyl, n-C14:0) → Phosphatidylglycerol (ditetradecanoyl, n-C14:0) + Phosphate  (periplasm)

84. Phospholipase A1 (phosphatidylglycerol, n-C14:0) (periplasm) (PLIPA1G140pp)
   H2O + Phosphatidylglycerol (ditetradecanoyl, n-C14:0) → 2-Acyl-sn-glycero-3-phosphoglycerol (n-C14:0) + H+ + Tetradecanoate (n-C14:0)  (periplasm)

85. Phosphatidylglycerol phosphate phosphatase (periplasm, n-C14:1) (PGPP141pp)
   H2O + Phosphatidylglycerophosphate (ditetradec-7-enoyl, n-C14:1) → Phosphatidylglycerol (ditetradec-7-enoyl, n-C14:1) + Phosphate  (periplasm)

86. Phospholipase A1 (phosphatidylglycerol, n-C14:1) (periplasm) (PLIPA1G141pp)
   H2O + Phosphatidylglycerol (ditetradec-7-enoyl, n-C14:1) → 2-Acyl-sn-glycero-3-phosphoglycerol (n-C14:1) + H+ + Tetradecenoate (n-C14:1)  (periplasm)

87. Phosphatidylglycerol phosphate phosphatase (periplasm, n-C16:0) (PGPP160pp), EC 3.1.3.27
   H2O + Phosphatidylglycerophosphate (dihexadecanoyl, n-C16:0) → Phosphatidylglycerol (dihexadecanoyl, n-C16:0) + Phosphate  (periplasm)

88. Phospholipase A1 (phosphatidylglycerol, n-C16:0) (periplasm) (PLIPA1G160pp)
   H2O + Phosphatidylglycerol (dihexadecanoyl, n-C16:0) → 2-Acyl-sn-glycero-3-phosphoglycerol (n-C16:0) + H+ + Hexadecanoate (n-C16:0)  (periplasm)

89. Phosphatidylglycerol phosphate phosphatase (periplasm, n-C16:1) (PGPP161pp), EC 3.1.3.27
   H2O + Phosphatidylglycerophosphate (dihexadec-9-enoyl, n-C16:1) → Phosphatidylglycerol (dihexadec-9-enoyl, n-C16:1) + Phosphate  (periplasm)

90. Cardiolipin synthase (periplasmic, n-C16:1) (CLPNS161pp)
   2 Phosphatidylglycerol (dihexadec-9-enoyl, n-C16:1) ⇌ Cardiolipin (tetrahexadec-9-enoyl, n-C16:1) + Glycerol  (periplasm)

91. Cardiolipin hydrolase (periplasm, n-C16:1) (CLPNH161pp)
   Cardiolipin (tetrahexadec-9-enoyl, n-C16:1) + H2O → H+ + 1,2-dihexadec-9-enoyl-sn-glycerol 3-phosphate + Phosphatidylglycerol (dihexadec-9-enoyl, n-C16:1)  (periplasm)

92. Phosphatidate phosphatase (periplasmic, n-C16:1) (PAPA161pp)
   H2O + 1,2-dihexadec-9-enoyl-sn-glycerol 3-phosphate → 1,2-Diacyl-sn-glycerol (dihexadec-9-enoyl, n-C16:1) + Phosphate  (periplasm)

93. Phospholipase A1 (phosphatidylglycerol, n-C16:1) (periplasm) (PLIPA1G161pp)
   H2O + Phosphatidylglycerol (dihexadec-9-enoyl, n-C16:1) → 2-Acyl-sn-glycero-3-phosphoglycerol (n-C16:1) + H+ + Hexadecenoate (n-C16:1)  (periplasm)

94. Cardiolipin synthase (periplasmic, n-C18:1) (CLPNS181pp)
   2 Phosphatidylglycerol (dioctadec-11-enoyl, n-C18:1) ⇌ Cardiolipin (tetraoctadec-11-enoyl, n-C18:1) + Glycerol  (periplasm)

95. Cardiolipin hydrolase (periplasm, n-C18:1) (CLPNH181pp)
   Cardiolipin (tetraoctadec-11-enoyl, n-C18:1) + H2O → H+ + 1,2-dioctadec-11-enoyl-sn-glycerol 3-phosphate + Phosphatidylglycerol (dioctadec-11-enoyl, n-C18:1)  (periplasm)

96. Phosphatidate phosphatase (periplasmic, n-C18:1) (PAPA181pp)
   H2O + 1,2-dioctadec-11-enoyl-sn-glycerol 3-phosphate → 1,2-Diacyl-sn-glycerol (dioctadec-11-enoyl, n-C18:1) + Phosphate  (periplasm)

97. Phospholipase A1 (phosphatidylglycerol, n-C18:1) (periplasm) (PLIPA1G181pp)
   H2O + Phosphatidylglycerol (dioctadec-11-enoyl, n-C18:1) → 2-Acyl-sn-glycero-3-phosphoglycerol (n-C18:1) + H+ + Octadecenoate (n-C18:1)  (periplasm)

98. Phosphatidylglycerol phosphate phosphatase (periplasm, n-C18:0) (PGPP180pp), EC 3.1.3.27
   H2O + Phosphatidylglycerophosphate (dioctadecanoyl, n-C18:0) → Phosphatidylglycerol (dioctadecanoyl, n-C18:0) + Phosphate  (periplasm)

99. Phospholipase A1 (phosphatidylglycerol, n-C18:0) (periplasm) (PLIPA1G180pp)
   H2O + Phosphatidylglycerol (dioctadecanoyl, n-C18:0) → 2-Acyl-sn-glycero-3-phosphoglycerol (n-C18:0) + H+ + Octadecanoate (n-C18:0)  (periplasm)

100. Phosphatidylglycerol phosphate phosphatase (periplasm, n-C18:1) (PGPP181pp), EC 3.1.3.27
   H2O + Phosphatidylglycerophosphate (dioctadec-11-enoyl, n-C18:1) → Phosphatidylglycerol (dioctadec-11-enoyl, n-C18:1) + Phosphate  (periplasm)

101. Phospholipase A1 (phosphatidate, n-C14:1) (periplasm) (PLIPA1A141pp), EC 3.1.1.32
   H2O + 1,2-ditetradec-7-enoyl-sn-glycerol 3-phosphate → 2-tetradec-7-enoyl-sn-glycerol 3-phosphate + Tetradecenoate (n-C14:1)  (periplasm)

102. Phospholipase A1 (phosphatidylethanolamine, n-C12:0) (periplasm) (PLIPA1E120pp)
   H2O + Phosphatidylethanolamine (didodecanoyl, n-C12:0) → 2-Acyl-sn-glycero-3-phosphoethanolamine (n-C12:0) + Dodecanoate (n-C12:0) + H+  (periplasm)

103. Phospholipase A1 (phosphatidylethanolamine, n-C14:0) (periplasm) (PLIPA1E140pp)
   H2O + Phosphatidylethanolamine (ditetradecanoyl, n-C14:0) → 2-Acyl-sn-glycero-3-phosphoethanolamine (n-C14:0) + H+ + Tetradecanoate (n-C14:0)  (periplasm)

104. Phospholipase A1 (phosphatidylethanolamine, n-C14:1) (periplasm) (PLIPA1E141pp)
   H2O + Phosphatidylethanolamine (ditetradec-7-enoyl, n-C14:1) → 2-Acyl-sn-glycero-3-phosphoethanolamine (n-C14:1) + H+ + Tetradecenoate (n-C14:1)  (periplasm)

105. Phospholipase A1 (phosphatidylethanolamine, n-C16:1) (periplasm) (PLIPA1E161pp)
   H2O + Phosphatidylethanolamine (dihexadec-9enoyl, n-C16:1) → 2-Acyl-sn-glycero-3-phosphoethanolamine (n-C16:1) + H+ + Hexadecenoate (n-C16:1)  (periplasm)

106. Phospholipase A1 (phosphatidylethanolamine, n-C18:0) (periplasm) (PLIPA1E180pp), EC 3.1.1.32
   H2O + Phosphatidylethanolamine (dioctadecanoyl, n-C18:0) → 2-Acyl-sn-glycero-3-phosphoethanolamine (n-C18:0) + H+ + Octadecanoate (n-C18:0)  (periplasm)

107. Phospholipase A1 (phosphatidylethanolamine, n-C18:1) (periplasm) (PLIPA1E181pp)
   H2O + Phosphatidylethanolamine (dioctadec-11-enoyl, n-C18:1) → 2-Acyl-sn-glycero-3-phosphoethanolamine (n-C18:1) + H+ + Octadecenoate (n-C18:1)  (periplasm)

108. Phospholipase A2 (phosphatidylethanolamine, n-C16:0) (periplasm) (PLIPA2E160pp)
   H2O + Phosphatidylethanolamine (dihexadecanoyl, n-C16:0) → 1-Acyl-sn-glycero-3-phosphoethanolamine (n-C16:0) + H+ + Hexadecanoate (n-C16:0)  (periplasm)

109. Lysophospholipase L1 (2-acylglycerophosphoethanolamine, n-C16:0) (periplasm) (LPLIPAL1E160pp)
   1-Acyl-sn-glycero-3-phosphoethanolamine (n-C16:0) + H2O → Sn-Glycero-3-phosphoethanolamine + H+ + Hexadecanoate (n-C16:0)  (periplasm)